Nicotinate and nicotinamide metabolism - Leclercia sp. J807
KEGG pathway lea00760
Organism: Leclercia sp. J807 (Prokaryotes > Bacteria > Enterobacteria > Leclercia)
Projected from a reference pathway through KEGG orthologs, so not all of it need apply to this organism.
Class: Metabolism > Metabolism of cofactors and vitamins

NAD biosynthesis, aspartate => quinolinate => NAD (module M00115, complete in this genome):
1) L-Aspartate => Iminoaspartate. L-Aspartate + Oxygen <=> Iminoaspartate + Hydrogen peroxide (R00481, EC 1.4.3.16). Catalysed by L-aspartate oxidase: nadB (GNG26_16770). Alternatively: L-Aspartate + NAD+ <=> Iminoaspartate + NADH + H+ (R07410, EC 1.4.1.21). Catalysed by aspartate dehydrogenase: GNG26_18310. Alternatively: L-Aspartate + NADP+ <=> Iminoaspartate + NADPH + H+ (R07407, EC 1.4.1.21). Catalysed by aspartate dehydrogenase: GNG26_18310.
2) Iminoaspartate => Quinolinate. Quinolinate + 2 H2O + Orthophosphate <=> Iminoaspartate + Glycerone phosphate (R04292, EC 2.5.1.72). Catalysed by quinolinate synthase: nadA (GNG26_06355).
3) Quinolinate => Nicotinate D-ribonucleotide. Nicotinate D-ribonucleotide + Diphosphate + CO2 <=> Quinolinate + 5-Phospho-alpha-D-ribose 1-diphosphate (R03348, EC 2.4.2.19). Catalysed by nicotinate-nucleotide pyrophosphorylase (carboxylating): nadC (GNG26_03530).
4) Nicotinate D-ribonucleotide <=> Deamino-NAD+. ATP + Nicotinate D-ribonucleotide <=> Diphosphate + Deamino-NAD+ (R03005, EC 2.7.7.1, 2.7.7.18). Catalysed by nicotinate-nucleotide adenylyltransferase: nadD (GNG26_05960); HTH-type transcriptional regulator, transcriptional repressor of NAD biosynthesis genes: nadR (GNG26_03015).
5) Deamino-NAD+ => NAD+. ATP + Deamino-NAD+ + Ammonia <=> AMP + Diphosphate + NAD+ (R00189, EC 6.3.1.5). Catalysed by NAD+ synthase: nadE (GNG26_09105).

Further reactions:
  Succinate semialdehyde => Succinate. Succinate semialdehyde + NAD+ + H2O <=> Succinate + NADH + H+ (R00713, EC 1.2.1.16, 1.2.1.24). Catalysed by succinate-semialdehyde dehydrogenase / glutarate-semialdehyde dehydrogenase: gabD (GNG26_02385), GNG26_02640, GNG26_19710; succinate-semialdehyde dehydrogenase: GNG26_10900.
  Succinate semialdehyde => Succinate. Succinate semialdehyde + NADP+ + H2O <=> Succinate + NADPH + H+ (R00714, EC 1.2.1.16, 1.2.1.79). Catalysed by succinate-semialdehyde dehydrogenase / glutarate-semialdehyde dehydrogenase: gabD, GNG26_02640, GNG26_19710; succinate-semialdehyde dehydrogenase: GNG26_10900.
  Nicotinate D-ribonucleotide <=> Nicotinate. Nicotinate D-ribonucleotide + Diphosphate + ADP + Orthophosphate <=> Nicotinate + 5-Phospho-alpha-D-ribose 1-diphosphate + ATP + H2O + H+ (R01724, EC 6.3.4.21). Catalysed by nicotinate phosphoribosyltransferase: pncB (GNG26_07470).
  Nicotinate D-ribonucleotide => Nicotinate D-ribonucleoside. Nicotinate D-ribonucleotide + H2O <=> Nicotinate D-ribonucleoside + Orthophosphate (R03346, EC 3.1.3.5). Catalysed by 5'-nucleotidase: GNG26_06080; 5'/3'-nucleotidase: surE (GNG26_17630); 5'-nucleotidase / UDP-sugar diphosphatase: ushA (GNG26_04995).
  Nicotinate D-ribonucleoside <=> Nicotinate. Nicotinate D-ribonucleoside + Orthophosphate <=> Nicotinate + alpha-D-Ribose 1-phosphate + H+ (R02295, EC 2.4.2.1). Catalysed by purine-nucleoside phosphorylase: deoD (GNG26_02985).
  Deamino-NAD+ => Nicotinate D-ribonucleotide. Deamino-NAD+ + H2O <=> AMP + Nicotinate D-ribonucleotide (R03004, EC 3.6.1.22, 3.6.1.9). Catalysed by NAD+ diphosphatase: nudC (GNG26_01015); nucleoside triphosphate diphosphatase: mazG (GNG26_17740).
  Nicotinamide => Nicotinate. Nicotinamide + H2O <=> Nicotinate + Ammonia (R01268, EC 3.5.1.19). Catalysed by nicotinamidase/pyrazinamidase: pncA (GNG26_08980).
  NAD+ => Nicotinamide D-ribonucleotide. NAD+ + H2O <=> AMP + Nicotinamide D-ribonucleotide (R00103, EC 3.6.1.22, 3.6.1.9). Catalysed by NAD+ diphosphatase: nudC; nucleoside triphosphate diphosphatase: mazG.
  Nicotinamide D-ribonucleotide <=> NAD+. ATP + Nicotinamide D-ribonucleotide <=> Diphosphate + NAD+ (R00137, EC 2.7.7.1, 2.7.7.18). Catalysed by nicotinate-nucleotide adenylyltransferase: nadD; HTH-type transcriptional regulator, transcriptional repressor of NAD biosynthesis genes: nadR.
  NAD+ => NADP+. ATP + NAD+ <=> ADP + NADP+ (R00104, EC 2.7.1.23). Catalysed by NAD+ kinase: nadK (GNG26_16965).
  NAD+ <=> NADP+. NADPH + NAD+ <=> NADP+ + NADH (R00112, EC 1.6.1.1). Catalysed by NAD(P) transhydrogenase: GNG26_21535.
  NAD+ => Nicotinamide. NAD+ + Histone N6-acetyl-L-lysine + H2O <=> Nicotinamide + Histone-L-lysine + O-Acetyl-ADP-ribose + H+ (R10633, EC 2.3.1.286). Catalysed by NAD-dependent protein deacetylase/lipoamidase: cobB (GNG26_08470).
  NAD+ => Nicotinamide. NAD+ + Protein N6-acetyl-L-lysine + H2O <=> Nicotinamide + Protein lysine + O-Acetyl-ADP-ribose + H+ (R10634, EC 2.3.1.286). Catalysed by NAD-dependent protein deacetylase/lipoamidase: cobB.
  NAD+ <=> NADP+. NADPH + NAD+ + H+ <=> NADP+ + NADH + H+ (R13176, EC 7.1.1.1). Catalysed by proton-translocating NAD(P)+ transhydrogenase subunit alpha: pntA (GNG26_10295); proton-translocating NAD(P)+ transhydrogenase subunit beta: pntB (GNG26_10300).
  Nicotinamide D-ribonucleotide => Nicotinate D-ribonucleotide. Nicotinamide D-ribonucleotide + H2O <=> Nicotinate D-ribonucleotide + Ammonia (R02322, EC 3.5.1.42). Catalysed by nicotinamide-nucleotide amidase: pncC (GNG26_17465).
  Nicotinamide D-ribonucleotide => Nicotinamide-beta-riboside. Nicotinamide D-ribonucleotide + H2O <=> Nicotinamide-beta-riboside + Orthophosphate (R02323, EC 3.1.3.5). Catalysed by 5'-nucleotidase: GNG26_06080; 5'/3'-nucleotidase: surE; 5'-nucleotidase / UDP-sugar diphosphatase: ushA.
  Nicotinamide-beta-riboside <=> Nicotinamide. Nicotinamide-beta-riboside + Orthophosphate <=> Nicotinamide + alpha-D-Ribose 1-phosphate (R02294, EC 2.4.2.1). Catalysed by purine-nucleoside phosphorylase: deoD.
  Nicotinamide-beta-riboside => Nicotinamide D-ribonucleotide. ATP + Nicotinamide-beta-riboside <=> ADP + Nicotinamide D-ribonucleotide (R02324, EC 2.7.1.22). Catalysed by HTH-type transcriptional regulator, transcriptional repressor of NAD biosynthesis genes: nadR.

Modules complete in this genome:
  NAD biosynthesis, aspartate => quinolinate => NAD (M00115)
